blankName (QuantitativeBiology/ai-hackathon-humangem): Transport reactions (part 13 of 19)
Organism: Homo sapiens
4157 reactions and 563 genes.

- retinoyl-glucuronide [endoplasmic reticulum] => retinoyl-glucuronide [cytosol]. MAR08715, no gene assigned.
- retinoyl-glucuronide [cytosol] => retinoyl-glucuronide [extracellular]. MAR08714, no gene assigned.
- 13-cis-retinoate [cytosol] => 13-cis-retinoate [endoplasmic reticulum]. MAR08716, no gene assigned.
- 13-cis-retinoyl-glucuronide [endoplasmic reticulum] => 13-cis-retinoyl-glucuronide [cytosol]. MAR08719, no gene assigned.
- 13-cis-retinoyl-glucuronide [cytosol] => 13-cis-retinoyl-glucuronide [extracellular]. MAR08718, no gene assigned.
- testosterone glucuronide [cytosol] <=> testosterone glucuronide [endoplasmic reticulum]. MAR08851, no gene assigned.
- thromboxane A2 [cytosol] <=> thromboxane A2 [endoplasmic reticulum]. MAR08855, no gene assigned.
- 4-hydroxy-17beta-estradiol [cytosol] <=> 4-hydroxy-17beta-estradiol [endoplasmic reticulum]. MAR08906, no gene assigned.
- mannose [endoplasmic reticulum] => mannose [cytosol]. MAR08919, no gene assigned.
- methanol [cytosol] <=> methanol [endoplasmic reticulum]. MAR08921, no gene assigned.
- 1,2-diacylglycerol-LD-PE pool [endoplasmic reticulum] => 1,2-diacylglycerol-LD-PE pool [cytosol]. MAR09625, no gene assigned.
- LacCer pool [endoplasmic reticulum] <=> LacCer pool [cytosol]. MAR09627, no gene assigned.
- LacCer pool [cytosol] <=> LacCer pool [extracellular]. MAR09640, no gene assigned.
- LacCer pool [cytosol] <=> LacCer pool [lysosome]. MAR08202, no gene assigned.
- LacCer pool [cytosol] <=> LacCer pool [Golgi apparatus]. MAR08145, no gene assigned.
- GSSG [endoplasmic reticulum] <=> GSSG [cytosol]. MAR09628, no gene assigned.
- ATP [cytosol] + GSSG [cytosol] + H2O [cytosol] => ADP [cytosol] + GSSG [extracellular] + H+ [cytosol] + Pi [cytosol]. Oxidized Glutathione Irreversible Active Transport (Rbc), no gene assigned. PMID 21749716.
- gpi_sig [endoplasmic reticulum] <=> gpi_sig [cytosol]. MAR09629, no gene assigned.
- gpi_sig [cytosol] <=> gpi_sig [extracellular]. MAR09635, no gene assigned.
- m3gacpail_prot heparan sulfate [endoplasmic reticulum] <=> m3gacpail_prot heparan sulfate [cytosol]. MAR09630, no gene assigned.
- m3gacpail_prot heparan sulfate [cytosol] <=> m3gacpail_prot heparan sulfate [extracellular]. MAR09658, no gene assigned.
- mem2emgacpail_prot heparan sulfate [endoplasmic reticulum] <=> mem2emgacpail_prot heparan sulfate [cytosol]. MAR09631, no gene assigned.
- mem2emgacpail_prot heparan sulfate [cytosol] <=> mem2emgacpail_prot heparan sulfate [extracellular]. MAR09663, no gene assigned.
- dem2emgacpail_prot heparan sulfate [endoplasmic reticulum] <=> dem2emgacpail_prot heparan sulfate [cytosol]. MAR09632, no gene assigned.
- dem2emgacpail_prot heparan sulfate [cytosol] <=> dem2emgacpail_prot heparan sulfate [extracellular]. MAR09654, no gene assigned.
- dgpi_prot heparan sulfate [endoplasmic reticulum] <=> dgpi_prot heparan sulfate [cytosol]. MAR09633, no gene assigned.
- dgpi_prot heparan sulfate [cytosol] <=> dgpi_prot heparan sulfate [extracellular]. MAR09653, no gene assigned.
- ethanolamine-phosphate [endoplasmic reticulum] <=> ethanolamine-phosphate [cytosol]. MAR09634, no gene assigned.
- ethanolamine-phosphate [extracellular] <=> ethanolamine-phosphate [cytosol]. Transport of Ethanolamine Phosphate, no gene assigned.
- deoxycholoyl-CoA [endoplasmic reticulum] <=> deoxycholoyl-CoA [cytosol]. MAR09716, no gene assigned.
- deoxycholoyl-CoA [cytosol] <=> deoxycholoyl-CoA [peroxisome]. MAR01836, no gene assigned.
- phosphatidate-LD-PC pool [endoplasmic reticulum] => phosphatidate-LD-PC pool [cytosol]. MAR09724, no gene assigned.
- glycophosphatidylinositol-(GPI)-anchored-protein-precursor [endoplasmic reticulum] <=> glycophosphatidylinositol-(GPI)-anchored-protein-precursor [cytosol]. MAR09732, no gene assigned.
- glycophosphatidylinositol-(GPI)-anchored-protein-precursor [cytosol] <=> glycophosphatidylinositol-(GPI)-anchored-protein-precursor [extracellular]. MAR09731, no gene assigned.
- 10-formyl-THF [cytosol] <=> 10-formyl-THF [mitochondria]. 10-Formyltetrahydrofolate Mitochondrial Transport via Diffusion, no gene assigned. PMID 11375437.
- 5-hydroxy-L-tryptophan [cytosol] + ATP [cytosol] + H2O [cytosol] => 5-hydroxy-L-tryptophan [extracellular] + ADP [cytosol] + H+ [cytosol] + Pi [cytosol]. 5-Hydroxy-L-Tryptophan Secretion via Secretory Vesicle (ATP Driven) (EC 1.13.11.52), encoded by SLC18A1 or SLC18A2. PMID 12827358, 15383652.
- provitamin D3 [endoplasmic reticulum] <=> provitamin D3 [cytosol]. Cholesterol Precursor Intracellular Transport, no gene assigned.
- ATP [cytosol] + H2O [cytosol] + provitamin D3 [cytosol] => ADP [cytosol] + H+ [cytosol] + Pi [cytosol] + provitamin D3 [extracellular]. Transport of Cholesta-5, 7-Dien-3Beta-Ol, Active Transport (EC 3.1.1.4), no gene assigned.
- provitamin D3 [cytosol] <=> provitamin D3 [extracellular]. Transport of Cholesta-5, 7-Dien-3Beta-Ol, Diffusion (EC 3.1.1.4), no gene assigned.
- acetyl-CoA [cytosol] <=> acetyl-CoA [endoplasmic reticulum]. Acetyl Coenzyme A Transport, encoded by SLC33A1.
- (7Z,10Z,13Z,16Z)-docosatetraenoyl-CoA [cytosol] <=> (7Z,10Z,13Z,16Z)-docosatetraenoyl-CoA [peroxisome]. Fatty Acid Intracellular Transport, no gene assigned.
- adrenaline [cytosol] + ATP [cytosol] + H2O [cytosol] => ADP [cytosol] + adrenaline [extracellular] + H+ [cytosol] + Pi [cytosol]. Adrenaline Secretion via Secretory Vesicle (ATP Driven), encoded by SLC18A1 or SLC18A2. PMID 12827358, 15383652.
- ATP [cytosol] + H2O [cytosol] => ADP [cytosol] + H+ [lysosome] + Pi [cytosol]. V-Type ATPase, H+ Transporting, Lysosomal (EC 3.6.3.14), encoded by ((ATP6V0A4 and ATP6V0E1 and ATP6V0B and ATP6V0D2 and ATP6V0C) or (ATP6V0E1 and ATP6V0B and ATP6V0D2 and ATP6V0A2 and ATP6V0C) or (ATP6V0A4 and ATP6V0E1 and ATP6V0B and ATP6V0D1 and ATP6V0C) or (ATP6V0A1 and ATP6V0E1 and ATP6V0B and ATP6V0D2 and ATP6V0C) or (ATP6V0A1 and ATP6V0E1 and ATP6V0B and ATP6V0D1 and ATP6V0C) or (TCIRG1 and ATP6V0E1 and ATP6V0B and ATP6V0D1 and ATP6V0C) or (ATP6V0E1 and ATP6V0B and ATP6V0D1 and ATP6V0A2 and ATP6V0C) or (TCIRG1 and ATP6V0E1 and ATP6V0B and ATP6V0D2 and ATP6V0C)) and ((ATP6V1H and ATP6V1D and ATP6V1A and ATP6V1F and ATP6V1G1 and ATP6V1B2 and ATP6V1C1 and ATP6V1E2) or (ATP6V1H and ATP6V1D and ATP6V1A and ATP6V1B1 and ATP6V1F and ATP6V1G1 and ATP6V1C1 and ATP6V1E2) or (ATP6V1H and ATP6V1D and ATP6V1A and ATP6V1F and ATP6V1G1 and ATP6V1C2 and ATP6V1B2 and ATP6V1E2) or (ATP6V1H and ATP6V1D and ATP6V1A and ATP6V1F and ATP6V1E1 and ATP6V1G1 and ATP6V1B2 and ATP6V1C1) or (ATP6V1H and ATP6V1D and ATP6V1A and ATP6V1B1 and ATP6V1F and ATP6V1E1 and ATP6V1G1 and ATP6V1C1) or (ATP6V1H and ATP6V1D and ATP6V1A and ATP6V1F and ATP6V1B2 and ATP6V1C1 and ATP6V1G2 and ATP6V1E2) or (ATP6V1H and ATP6V1D and ATP6V1A and ATP6V1F and ATP6V1C2 and ATP6V1B2 and ATP6V1G2 and ATP6V1E2) or (ATP6V1H and ATP6V1D and ATP6V1A and ATP6V1F and ATP6V1E1 and ATP6V1B2 and ATP6V1C1 and ATP6V1G2) or (ATP6V1H and ATP6V1D and ATP6V1A and ATP6V1B1 and ATP6V1F and ATP6V1E1 and ATP6V1G3 and ATP6V1C1) or (ATP6V1H and ATP6V1D and ATP6V1A and ATP6V1F and ATP6V1C2 and ATP6V1B2 and ATP6V1G3 and ATP6V1E2) or (ATP6V1H and ATP6V1D and ATP6V1A and ATP6V1B1 and ATP6V1F and ATP6V1E1 and ATP6V1C2 and ATP6V1G2) or (ATP6V1H and ATP6V1D and ATP6V1A and ATP6V1B1 and ATP6V1F and ATP6V1C2 and ATP6V1G2 and ATP6V1E2) or (ATP6V1H and ATP6V1D and ATP6V1A and ATP6V1B1 and ATP6V1F and ATP6V1E1 and ATP6V1C1 and ATP6V1G2) or (ATP6V1H and ATP6V1D and ATP6V1A and ATP6V1F and ATP6V1B2 and ATP6V1G3 and ATP6V1C1 and ATP6V1E2) or (ATP6V1H and ATP6V1D and ATP6V1A and ATP6V1F and ATP6V1E1 and ATP6V1B2 and ATP6V1G3 and ATP6V1C1) or (ATP6V1H and ATP6V1D and ATP6V1A and ATP6V1B1 and ATP6V1F and ATP6V1C1 and ATP6V1G2 and ATP6V1E2) or (ATP6V1H and ATP6V1D and ATP6V1A and ATP6V1B1 and ATP6V1F and ATP6V1G3 and ATP6V1C1 and ATP6V1E2) or (ATP6V1H and ATP6V1D and ATP6V1A and ATP6V1F and ATP6V1E1 and ATP6V1C2 and ATP6V1B2 and ATP6V1G3) or (ATP6V1H and ATP6V1D and ATP6V1A and ATP6V1F and ATP6V1E1 and ATP6V1C2 and ATP6V1B2 and ATP6V1G2) or (ATP6V1H and ATP6V1D and ATP6V1A and ATP6V1B1 and ATP6V1F and ATP6V1E1 and ATP6V1C2 and ATP6V1G3) or (ATP6V1H and ATP6V1D and ATP6V1A and ATP6V1B1 and ATP6V1F and ATP6V1C2 and ATP6V1G3 and ATP6V1E2) or (ATP6V1H and ATP6V1D and ATP6V1A and ATP6V1B1 and ATP6V1F and ATP6V1G1 and ATP6V1C2 and ATP6V1E2) or (ATP6V1H and ATP6V1D and ATP6V1A and ATP6V1B1 and ATP6V1F and ATP6V1E1 and ATP6V1G1 and ATP6V1C2) or (ATP6V1H and ATP6V1D and ATP6V1A and ATP6V1F and ATP6V1E1 and ATP6V1G1 and ATP6V1C2 and ATP6V1B2)). PMID 10224039, 12628346.
- Beta-Tocopherol [extracellular] => Beta-Tocopherol [cytosol]. Beta-Tocopherol (Vit. E) Transport, no gene assigned.
- benzoate [extracellular] <=> benzoate [cytosol]. Benzoate Transport (Diffusion) (EC 3.5.1.6), no gene assigned.
- benzoate [cytosol] <=> benzoate [endoplasmic reticulum]. Benzene Transporter, Endoplasmic Reticulum, no gene assigned.
- benzoate [cytosol] <=> benzoate [mitochondria]. Intracellular Transport of Benzoate, no gene assigned.
- CDP-diacylglycerol-LD-PI pool [cytosol] <=> CDP-diacylglycerol-LD-PI pool [mitochondria]. Intracellular Transport (EC 1.1.1.197), no gene assigned.
- (7Z,10Z,13Z,16Z,19Z)-docosapentaenoyl-CoA [cytosol] <=> (7Z,10Z,13Z,16Z,19Z)-docosapentaenoyl-CoA [peroxisome]. Fatty Acid Intracellular Transport, no gene assigned.
- CO2 [nucleus] <=> CO2 [cytosol]. CO2 Nuclear Transport via Diffusion, no gene assigned.
- ceramide-1P pool [cytosol] <=> ceramide-1P pool [extracellular]. Crmp Hs Transport (EC 2.7.7.15), no gene assigned. PMID 15585321.
- 4,8-dimethylnonanoylcarnitine [peroxisome] <=> 4,8-dimethylnonanoylcarnitine [mitochondria]. Carnitine Transport Peroxisome to Mitochondria, no gene assigned. PMID 12814641, 15464416.
- 1,2-diacylglycerol-LD-TAG pool [endoplasmic reticulum] => 1,2-diacylglycerol-LD-TAG pool [cytosol]. Transport of Diacylglycerol, Endoplasmatic Reticulum (EC 3.5.4.4), no gene assigned.
- dihydrofolate [cytosol] <=> dihydrofolate [mitochondria]. Dihydrofolate Reversible Mitochondrial Transport (EC 2.8.2.2), no gene assigned. PMID 11375437.
- farnesyl-PP [peroxisome] <=> farnesyl-PP [cytosol]. Lipid, Flip-Flop Intracellular Transport (EC 6.3.2.17), no gene assigned. PMID 12840657.
- farnesyl-PP [cytosol] <=> farnesyl-PP [endoplasmic reticulum]. Transport of Farnesyl Diphosphate into the Endoplasmic Reticulum, no gene assigned. required for cholesterol synthesis in E.R.
- farnesyl-PP [peroxisome] <=> farnesyl-PP [endoplasmic reticulum]. Lipid, Flip-Flop Intracellular Transport (EC 6.3.2.17), no gene assigned. PMID 12121718, 12840657, 14713247.
- Ley Glycolipid [extracellular] <=> Ley Glycolipid [cytosol]. Blood Group Intracellular Transport, no gene assigned.
- Ley Glycolipid [Golgi apparatus] <=> Ley Glycolipid [cytosol]. Blood Group Intracellular Transport, no gene assigned.
- Leb Glycolipid [extracellular] <=> Leb Glycolipid [cytosol]. Blood Group Intracellular Transport, no gene assigned.
- Leb Glycolipid [Golgi apparatus] <=> Leb Glycolipid [cytosol]. Blood Group Intracellular Transport (EC 3.2.1.51), no gene assigned.
- Galactosyl Glucosyl Ceramide [cytosol] <=> Galactosyl Glucosyl Ceramide [Golgi apparatus]. Transport of Galactosyl Glucosyl Ceramide (EC 3.2.1.23), no gene assigned.
- Galactosyl Glucosyl Ceramide [cytosol] <=> Galactosyl Glucosyl Ceramide [lysosome]. Transport of Galactosyl Glucosyl Ceramide (EC 3.2.1.23), no gene assigned.
- GDP [cytosol] <=> GDP [Golgi apparatus]. Transport of Guanosine-5'-Diphosphate (EC 2.1.2.10), no gene assigned.
- (S)-Glycerate [cytosol] => (S)-Glycerate [extracellular]. Secretion of L-Glycerate (EC 1.2.3.5), no gene assigned. PMID 9604805.
- (2E)-hexadecenoyl-CoA [cytosol] <=> (2E)-hexadecenoyl-CoA [peroxisome]. Transport of Trans-Hexadec-2-Enoyl Coenzyme A, no gene assigned.
- ATP [cytosol] + H2O [cytosol] + K+ [extracellular] + 2 Na+ [cytosol] => ADP [cytosol] + H+ [cytosol] + K+ [cytosol] + 2 Na+ [extracellular] + Pi [cytosol]. H+/K+ Gastric/Non-Gastric P-ATPase And ABC ATPase (EC 3.6.3.10), encoded by ATP12A and ATP4B. PMID 2160952, 7900835.
- HMG-CoA [cytosol] <=> HMG-CoA [peroxisome]. Hydroxymethylglutaryl Coenzyme A Reversible Peroxisomal Transport, no gene assigned. PMID 14713247.
- 4-hydroxyretinoic acid [cytosol] <=> 4-hydroxyretinoic acid [nucleus]. 4-Hydroxyretinoic Acid Transport, Nuclear, no gene assigned. PMID 1503811.
- H+ [cytosol] <=> H+ [endoplasmic reticulum]. H Transporter, Endoplasmic Reticulum, no gene assigned.
- H+ [cytosol] <=> H+ [peroxisome]. H Transporter, Peroxisome, no gene assigned.
- hypoxanthine [lysosome] <=> hypoxanthine [cytosol]. Hypoxanthine Faciliated Transport from Lysosome, encoded by SLC29A3. PMID 12838422, 15701636, 2925670.
- hypoxanthine [cytosol] <=> hypoxanthine [extracellular]. MAR04848, encoded by SLC29A2. PMID 12838422, 168203, 3728675, 8438778, 12006583, 14747464, 16595656, 17187757, 17279066, 6778226, 7479738, 7419607, 1260500.
- hypoxanthine [cytosol] => hypoxanthine [peroxisome]. MAR08754, no gene assigned.
- inosine [lysosome] <=> inosine [cytosol]. Transport of Inosine, Faciliated, Lysosomal, encoded by SLC29A3. PMID 12838422, 15701636, 2925670.
- adenosine [cytosol] + inosine [extracellular] <=> adenosine [extracellular] + inosine [cytosol]. MAR04844 (EC 2.3.1.85), encoded by FASN. PMID 1550832, 8438778.
- adenosine [extracellular] + Na+ [extracellular] => adenosine [cytosol] + Na+ [cytosol]. MAR04845, encoded by SLC28A2 or SLC28A1 or SLC28A3. PMID 12856181, 10772724.
- adenosine [cytosol] <=> adenosine [extracellular]. MAR05032, encoded by SLC29A1 or SLC29A4 or SLC29A2. PMID 12838422, 12006583, 14747464, 16595656, 17187757, 17279066, 7479738.
- adenosine [extracellular] + 2 Na+ [extracellular] => adenosine [cytosol] + 2 Na+ [cytosol]. MAR06355, encoded by SLC28A3. PMID 12856181.
- adenosine [cytosol] <=> adenosine [mitochondria]. MAR05031, encoded by SLC29A1. PMID 12838422, 12006583, 14747464, 16595656, 17187757, 17279066, 7479738.
- adenosine [cytosol] <=> adenosine [lysosome]. MAR07714, encoded by SLC29A3.
- adenosine [extracellular] + H+ [extracellular] <=> adenosine [cytosol] + H+ [cytosol]. Adenosine Transport Cnt3, encoded by SLC29A4 or SLC28A3.
- inosine [cytosol] <=> inosine [extracellular]. MAR05042, encoded by SLC29A1 or SLC29A2. PMID 12838422, 12006583, 14747464, 16595656, 17187757, 17279066, 7479738.
- inosine [extracellular] + Na+ [extracellular] => inosine [cytosol] + Na+ [cytosol]. MAR06353, encoded by SLC28A2 or SLC28A3. PMID 12856181, 10772724.
- inosine [cytosol] <=> inosine [mitochondria]. MAR08910, encoded by SLC29A1.
- H+ [extracellular] + inosine [extracellular] <=> H+ [cytosol] + inosine [cytosol]. Inosine Transport in via Proton Symport, Reversible, encoded by SLC28A3.
- inosine [extracellular] + 2 Na+ [extracellular] => inosine [cytosol] + 2 Na+ [cytosol]. MAR06357, encoded by SLC28A3. PMID 12856181.
- isopentenyl-pPP [endoplasmic reticulum] <=> isopentenyl-pPP [cytosol]. Isopentenyl Diphosphate Transport, Endoplasmatic Reticulum (EC 5.3.3.2), no gene assigned. PMID 11111079.
- isopentenyl-pPP [cytosol] <=> isopentenyl-pPP [peroxisome]. MAR03948, no gene assigned.
- lactose [Golgi apparatus] => lactose [extracellular]. Lactose Transport from Golgi to Extracellular (Via Vesicle) (EC 1.14.13.9), no gene assigned.
- 2-lysolecithin pool [extracellular] <=> 2-lysolecithin pool [cytosol]. Lysophosphatidylcholine Transport, no gene assigned. PMID 9430701.
- 1-acylglycerol-3P pool [extracellular] <=> 1-acylglycerol-3P pool [cytosol]. Monoacylglycerol 2 Transport (EC 1.2.1.5), no gene assigned. PMID 10344773.
- Na+ [extracellular] <=> Na+ [cytosol]. Sodium Transport (Uniport), encoded by SCN1A or SCN2A or SCN3A or SCN4A or SCN5A or SCN7A or SCN8A or SCN9A or SCN10A or SCN11A or HCN1 or HCN4 or TPCN1 or TPCN2 or NALCN or (SCNN1A and SCNN1B and SCNN1G) or SCNN1D. PMID 10893432, 11024018, 11034615, 12679487, 12748858, 1372904, 15546855, 2490366, 7537337, 7789985, 8063771, 8559252, 8806637, 9341168, 22573384, 26772908.
- Na+ [cytosol] + NH4+ [extracellular] <=> Na+ [extracellular] + NH4+ [cytosol]. Sodium/Ammonium Proton Antiporter, encoded by SLC9A3 or SLC9A1 or SLC9A2. PMID 10444453, 12845533, 2536298, 2581505, 7631746, 8199403, 8595899.
- H+ [extracellular] + NH4+ [cytosol] <=> H+ [cytosol] + NH4+ [extracellular]. Transport of Ammonium ion via Proton Antiport (EC 2.7.4.6), encoded by RHAG or RHBG. PMID 10444453, 11024028, 12920597, 1417776, 14966114, 15284342, 8595899.
- NH4+ [cytosol] <=> NH4+ [nucleus]. Transport of Ammonium ion, Nuclear, no gene assigned.
- NH4+ [cytosol] <=> NH4+ [peroxisome]. Transport of Ammonium ion, Peroxisomal (EC 2.7.4.6), no gene assigned.
- octanoyl-CoA [cytosol] <=> octanoyl-CoA [peroxisome]. Fatty Acid Intracellular Transport, no gene assigned.
- 4-oxo-13-cis-retinoate [cytosol] <=> 4-oxo-13-cis-retinoate [nucleus]. 4-Oxo-Retinoic Acid Transport, Nuclear, no gene assigned. PMID 1503811.
- 13-cis-oxo-retinoate [cytosol] <=> 13-cis-oxo-retinoate [nucleus]. 13-Cis-4-Oxo-Retinoic Acid Transport, Nuclear, no gene assigned. PMID 1503811.
- oxalate [peroxisome] => oxalate [cytosol]. Oxalate Transport Out of Peroxisome (EC 4.1.1.23), no gene assigned. PMID 15240345.
- phosphatidate-LD-TAG pool [cytosol] <=> phosphatidate-LD-TAG pool [endoplasmic reticulum]. Phosphatidate Scramblase, no gene assigned. PMID 10856717.
- phosphatidate-LD-TAG pool [cytosol] <=> phosphatidate-LD-TAG pool [Golgi apparatus]. Phosphatidate Scramblase, no gene assigned. PMID 10856717.
- phosphatidate-LD-TAG pool [cytosol] <=> phosphatidate-LD-TAG pool [nucleus]. Phosphatidate Transport, Nuclear, no gene assigned.
- ATP [cytosol] + H2O [cytosol] + PC-LD pool [mitochondria] => ADP [cytosol] + H+ [cytosol] + PC-LD pool [cytosol] + Pi [cytosol]. Phosphatidylcholine Flippase (EC 3.6.3.1), encoded by ATP10A. PMID 10856717, 11353404.
- ATP [cytosol] + H2O [cytosol] + PC-LD pool [cytosol] => ADP [cytosol] + H+ [cytosol] + PC-LD pool [extracellular] + Pi [cytosol]. MAR00476, encoded by ABCB4 or ABCA1. PMID 16858612.
- PC-LD pool [cytosol] <=> PC-LD pool [Golgi apparatus]. MAR00734, no gene assigned.
- PC-LD pool [cytosol] => PC-LD pool [extracellular]. Transport of Phosphatidylcholine, no gene assigned. https://books.google.se/books/about/Advanced_Nutrition_and_Human_Metabolism.html?id=6CBrPX8oIX8C Sareen S. Gropper, jack L. Smith, James L. Groff (2009) Wadaworth cengage learning, Advanced nutrition and human metabolism, 5th edition, page 142-148.
- PC-LD pool [cytosol] <=> PC-LD pool [nucleus]. Phosphatidylcholine Scramblase, no gene assigned.
- Pi [endoplasmic reticulum] <=> Pi [cytosol]. Phosphate Transport, Endoplasmic Reticulum, encoded by SLC37A4. PMID 11879177.
- Pi [cytosol] <=> Pi [peroxisome]. Phosphate Transporter, Peroxisome (EC 2.4.1.198), no gene assigned.
- 2(S)-pristanal [peroxisome] <=> 2(S)-pristanal [cytosol]. Transport of Pristanal, Peroxisomal, no gene assigned.
- (2S)-pristanic acid [peroxisome] <=> (2S)-pristanic acid [cytosol]. Transport of Pristanic Acid, Peroxisomal (EC 1.13.11.27), no gene assigned.
- ATP [cytosol] + H2O [cytosol] + (2S)-pristanic acid [cytosol] => ADP [cytosol] + H+ [cytosol] + Pi [cytosol] + (2S)-pristanic acid [extracellular]. Transport (ATP-Dependent) into Extracellular Space, no gene assigned. PMID 9831619, 5555776, 23104810.
- pyridoxamine-phosphate [cytosol] <=> pyridoxamine-phosphate [mitochondria]. Pyridoxamine 5'-Phosphate Transport via Diffusion, Mitochondrial, no gene assigned. PMID 6263901, 7174673.
- pyridoxal-phosphate [cytosol] <=> pyridoxal-phosphate [mitochondria]. Pyridoxal 5'-Phosphate Transport via Diffusion, Mitochondrial, no gene assigned. PMID 6263901, 7174673.
- 13-cis-retinoate [cytosol] <=> 13-cis-retinoate [nucleus]. 13-Cis-Retinoic Acid Transport, Nuclear (EC 2.4.2.2), no gene assigned. PMID 1503811.
- retinyl-ester [cytosol] => retinyl-ester [extracellular]. Fatty Acid Retinol Efflux, no gene assigned. PMID 1503811.
- Fatty Acid 9-Cis-Retinol [cytosol] => Fatty Acid 9-Cis-Retinol [extracellular]. Fatty Acid Retinol Efflux (9-Cis), no gene assigned. PMID 1503811.
- Protein-Linked Serine Or Threonine Residue (O-Glycosylation Site) [Golgi apparatus] <=> Protein-Linked Serine Or Threonine Residue (O-Glycosylation Site) [lysosome]. Ser/Thr Transport (from Golgi to Lysosome), no gene assigned. PMID 10811962, 11161786.
- 3 H2O [extracellular] + thiamin-PPP [cytosol] => 3 H2O [cytosol] + thiamin-PPP [extracellular]. Thiamine Triphosphate Transport in via Anion Antiport, encoded by SLC19A1. PMID 10542220, 14770311.
- (5Z,8Z,11Z,14Z,17Z)-eicosapentaenoyl-CoA [cytosol] <=> (5Z,8Z,11Z,14Z,17Z)-eicosapentaenoyl-CoA [peroxisome]. Fatty Acid Intracellular Transport, no gene assigned.
- 26-hydroxycholesterol [endoplasmic reticulum] <=> 26-hydroxycholesterol [mitochondria]. 27 Hydroxy Cholesterol Transport, no gene assigned.
- 26-hydroxycholesterol [mitochondria] <=> 26-hydroxycholesterol [cytosol]. Transport of 26-Hydroxycholesterol, Intracellular, no gene assigned.
- 26-hydroxycholesterol [cytosol] => 26-hydroxycholesterol [extracellular]. Transport of 26-Hydroxycholesterol, Extracellular Space, within Lipoproteins, no gene assigned. PMID 10998465.
- 5beta-cholestane-3alpha,7alpha-diol [cytosol] <=> 5beta-cholestane-3alpha,7alpha-diol [endoplasmic reticulum]. Lipid, Flip-Flop Intracellular Transport, no gene assigned. PMID 12840657.
- 7alpha,12alpha-dihydroxycholest-4-en-3-one [mitochondria] <=> 7alpha,12alpha-dihydroxycholest-4-en-3-one [endoplasmic reticulum]. Lipid, Flip-Flop Intracellular Transport, no gene assigned. PMID 12840657.
- 7alpha,12alpha-dihydroxycholest-4-en-3-one [endoplasmic reticulum] + ATP [endoplasmic reticulum] + H2O [endoplasmic reticulum] => 7alpha,12alpha-dihydroxycholest-4-en-3-one [cytosol] + ADP [endoplasmic reticulum] + H+ [endoplasmic reticulum] + Pi [endoplasmic reticulum]. MAR01592, no gene assigned. PMID 12543708.
- 7alpha,12alpha-dihydroxycholest-4-en-3-one [cytosol] <=> 7alpha,12alpha-dihydroxycholest-4-en-3-one [endoplasmic reticulum]. MAR01593, no gene assigned. PMID 12543708.
- 7alpha,12alpha-dihydroxycholest-4-en-3-one [cytosol] + ATP [cytosol] + H2O [cytosol] => ADP [cytosol] + H+ [cytosol] + Pi [cytosol] + 7alpha,12alpha-dihydroxycholest-4-en-3-one [extracellular]. Transport of 7Alpha, 12Alpha-Dihydroxycholest-4-En-3-One, Active Transport, encoded by ABCB11 or ABCC3 or ABCC11. PMID 19498215.
- cholesterol-ester pool [extracellular] <=> cholesterol-ester pool [cytosol]. Cholesterol Ester Transporter, no gene assigned. PMID 12840657.
- Cholesterol Ester [extracellular] <=> Cholesterol Ester [cytosol]. Cholesterol Ester Transporter, no gene assigned. PMID 12840657.
- cholest-5-ene-3beta,7alpha,24(S)-triol [endoplasmic reticulum] <=> cholest-5-ene-3beta,7alpha,24(S)-triol [cytosol]. 24 Trihydroxy Cholesterol Transport (EC 6.2.1.7), no gene assigned.
- cholest-5-ene-3beta,7alpha,24(S)-triol [cytosol] <=> cholest-5-ene-3beta,7alpha,24(S)-triol [extracellular]. 24 Trihydroxy Cholesterol Transport (EC 6.2.1.7), no gene assigned.
- cholest-5-ene-3beta,7alpha,25-triol [endoplasmic reticulum] <=> cholest-5-ene-3beta,7alpha,25-triol [cytosol]. 25 Trihydroxy Cholesterol Transport (EC 6.2.1.7), no gene assigned.
- cholest-5-ene-3beta,7alpha,25-triol [cytosol] <=> cholest-5-ene-3beta,7alpha,25-triol [extracellular]. 25 Trihydroxy Cholesterol Transport (EC 6.2.1.7), no gene assigned.
- cholest-5-ene-3beta,7alpha,27-triol [endoplasmic reticulum] <=> cholest-5-ene-3beta,7alpha,27-triol [cytosol]. 27 Trihydroxy Cholesterol Transport, no gene assigned.
- cholest-5-ene-3beta,7alpha,27-triol [cytosol] <=> cholest-5-ene-3beta,7alpha,27-triol [extracellular]. 27 Trihydroxy Cholesterol Transport, no gene assigned.
- arachidonate [lysosome] => arachidonate [endoplasmic reticulum]. Transport Reaction, no gene assigned. PMID 11023036, 12739169, 12856180, 12883891, 1554704, 18021224, 4553030, 793184, 8725559, 8781017.
- palmitate [lysosome] => palmitate [endoplasmic reticulum]. Transport Reaction, no gene assigned. PMID 11023036, 12739169, 12856180, 12883891, 1554704, 18021224, 4553030, 793184, 8725559, 8781017.
- stearidonic acid [lysosome] => stearidonic acid [endoplasmic reticulum]. Solute Carrier Family 27 (Fatty Acid Transporter), Member 5 Tcdb:4.C.1.1.5 Tcdb:4.C.1.1.8, encoded by SLC27A5. PMID 11023036, 12739169, 12856180, 12883891, 1554704, 18021224, 4553030, 793184, 8725559, 8781017.
- linoleate [lysosome] => linoleate [endoplasmic reticulum]. Vesicular Transport, no gene assigned. PMID 11023036, 12739169, 12856180, 12883891, 1554704, 18021224, 4553030, 793184, 8725559, 8781017.
- lanosterol [endoplasmic reticulum] => lanosterol [peroxisome]. Postulated Transport Reaction, no gene assigned. PMID 11023036, 12739169, 12856180, 12883891, 1554704, 18021224, 4553030, 793184, 8725559, 8781017.
- choloyl-CoA [endoplasmic reticulum] <=> choloyl-CoA [cytosol]. Postulated Transport Reaction, no gene assigned. PMID 10884298, 6469982.
- 25(R)DHCA-CoA [endoplasmic reticulum] + ATP [endoplasmic reticulum] + H2O [endoplasmic reticulum] => 25(R)DHCA-CoA [peroxisome] + ADP [endoplasmic reticulum] + H+ [endoplasmic reticulum] + Pi [endoplasmic reticulum]. Postulated Transport Reaction, no gene assigned. PMID 12543708, 17034878.
- ATP [peroxisome] + H2O [peroxisome] + taurocholate [peroxisome] => ADP [peroxisome] + H+ [peroxisome] + Pi [peroxisome] + taurocholate [extracellular]. Vesicular Transport, no gene assigned. PMID 12663868, 14716480, 15209530, 15297262, 1599411, 17416343, 9068608.
- 3alpha,7alpha-dihydroxy-5beta-cholest-24-enoyl-CoA [mitochondria] <=> 3alpha,7alpha-dihydroxy-5beta-cholest-24-enoyl-CoA [cytosol]. Postulated Transport Reaction, no gene assigned. PMID 10884298, 6469982.
- ATP [peroxisome] + H2O [peroxisome] + taurochenodeoxycholate [peroxisome] => ADP [peroxisome] + H+ [peroxisome] + Pi [peroxisome] + taurochenodeoxycholate [extracellular]. Vesicular Transport, no gene assigned. PMID 15297262, 17416343.
- gamma-linolenate [lysosome] => gamma-linolenate [endoplasmic reticulum]. Vesicular Transport (EC 3.1.1.13), no gene assigned. PMID 11023036, 12739169, 12856180, 12883891, 1554704, 18021224, 4553030, 793184, 8725559, 8781017.
- oleate [lysosome] => oleate [endoplasmic reticulum]. Vesicular Transport (EC 3.1.1.13), no gene assigned. PMID 11023036, 12739169, 12856180, 12883891, 1554704, 18021224, 4553030, 793184, 8725559, 8781017.
- palmitolate [lysosome] => palmitolate [endoplasmic reticulum]. Vesicular Transport (EC 3.1.1.13), no gene assigned. PMID 11023036, 12739169, 12856180, 12883891, 1554704, 18021224, 4553030, 793184, 8725559, 8781017.
- linolenate [lysosome] => linolenate [endoplasmic reticulum]. Vesicular Transport, no gene assigned. PMID 11023036, 12739169, 12856180, 12883891, 1554704, 18021224, 4553030, 793184, 8725559, 8781017.
- dihomo-gamma-linolenate [lysosome] => dihomo-gamma-linolenate [endoplasmic reticulum]. Vesicular Transport, no gene assigned. PMID 11023036, 12739169, 12856180, 12883891, 1554704, 18021224, 4553030, 793184, 8725559, 8781017.
- formaldehyde [extracellular] <=> formaldehyde [cytosol]. Free Diffusion (EC 4.2.1.1), no gene assigned. PMID 10938543, 11493685, 12713833, 12747791, 14640555, 17259996, 17504134, 17826101, 7011879, 7672338.
- formaldehyde [cytosol] <=> formaldehyde [mitochondria]. MAR08532, no gene assigned.
- formaldehyde [cytosol] <=> formaldehyde [peroxisome]. MAR03867, no gene assigned.
- formaldehyde [cytosol] <=> formaldehyde [lysosome]. MAR08531, no gene assigned.
- Pi [cytosol] => Pi [extracellular]. Facilitated Diffusion (EC 4.2.1.1), encoded by XPR1. PMID 10938543, 11493685, 12713833, 12747791, 14640555, 17259996, 17504134, 17826101, 7011879, 7672338.
- thioredoxin [cytosol] => thioredoxin [mitochondria]. Active Transport (EC 3.4.19.9), no gene assigned. PMID 12930836, 16288981, 911815.
- palmitoleoyl-CoA [cytosol] <=> palmitoleoyl-CoA [mitochondria]. Postulated Transport Reaction (EC 2.3.1.86), no gene assigned.
- GSH [cytosol] => GSH [extracellular]. Utilized Transport (EC 1.8.1.9), no gene assigned. PMID 15845416.
- ATP [cytosol] + H2O [cytosol] + Gm4-Pool [cytosol] => ADP [cytosol] + H+ [cytosol] + Pi [cytosol] + Gm4-Pool [extracellular]. ATP-Binding Cassette (ABC) Tcdb:3.A.1.211.1 (EC 1.3.1.27), encoded by ABCA1. PMID 16858612.
- gamma-linolenoyl-CoA [cytosol] <=> gamma-linolenoyl-CoA [endoplasmic reticulum]. Utilized Transport, no gene assigned. PMID 10049700, 10574970, 11389679, 11557028, 11564694, 12824232, 12930836, 14574404, 16288981, 911815.
- dihomo-gamma-linolenoyl-CoA [cytosol] <=> dihomo-gamma-linolenoyl-CoA [endoplasmic reticulum]. Utilized Transport, no gene assigned. PMID 10049700, 10574970, 11389679, 11557028, 11564694, 12824232, 12930836, 14574404, 16288981, 911815.
- O-acetylcarnitine [peroxisome] <=> O-acetylcarnitine [cytosol]. Transport of Acetylcarnitine from Peroxisomes to Cytosol, encoded by SLC25A20. PMID 10486279, 11257506.
- O-acetylcarnitine [cytosol] <=> O-acetylcarnitine [mitochondria]. O-Acetylcarnintine Transport into Mitochondria via Diffusion (EC 3.1.3.2), encoded by SLC25A20. PMID 14598172, 977593.
- Na+ [cytosol] + O-acetylcarnitine [cytosol] <=> Na+ [extracellular] + O-acetylcarnitine [extracellular]. Transport of O-Acetylcarnitine, encoded by SLC22A5.
- O-acetylcarnitine [extracellular] <=> O-acetylcarnitine [cytosol]. Transport of Acetyl Carnitine, no gene assigned.
- 4,8-dimethylnonanoylcarnitine [peroxisome] <=> 4,8-dimethylnonanoylcarnitine [cytosol]. Transport of Dimethylnonanoylcarnitine from Peroxisomes to Cytosol, encoded by SLC25A20. PMID 11001805, 10486279, 11257506.
- (4Z,7Z,10Z,13Z,16Z)-docosapentaenoyl-CoA [cytosol] + ATP [cytosol] + H2O [cytosol] => (4Z,7Z,10Z,13Z,16Z)-docosapentaenoyl-CoA [peroxisome] + ADP [cytosol] + H+ [cytosol] + Pi [cytosol]. Transport of Docosapentenoylcoa into Peroxisomes., encoded by ABCD1 and ABCD2. PMID 18854420.
- ATP [cytosol] + H2O [cytosol] + 13-Docosenoyl Coenzyme A [cytosol] => ADP [cytosol] + H+ [cytosol] + Pi [cytosol] + 13-Docosenoyl Coenzyme A [peroxisome]. Transport of 13-Docosenoylcoa into Peroxisomes, encoded by ABCD1 and ABCD2. PMID 18854420.
- ATP [cytosol] + docosanoyl-CoA [cytosol] + H2O [cytosol] => ADP [cytosol] + docosanoyl-CoA [peroxisome] + H+ [cytosol] + Pi [cytosol]. Transport of Behenoylcoa into Peroxisomes, encoded by ABCD1 and ABCD2. PMID 18854420.
- (15Z)-tetracosenoyl-CoA [cytosol] + ATP [cytosol] + H2O [cytosol] => (15Z)-tetracosenoyl-CoA [peroxisome] + ADP [cytosol] + H+ [cytosol] + Pi [cytosol]. Transport of Nervonylcoa into Peroxisomes, encoded by ABCD1 and ABCD2. PMID 18854420.
- ATP [cytosol] + 2 H2O [cytosol] + 3(S)-Phytanoyl Coenzyme A [cytosol] => ADP [cytosol] + CoA [cytosol] + H+ [cytosol] + Pi [cytosol] + Dibenzo[A,L]Pyrene-11,12-Diol [peroxisome]. Transport of Phytanoylcoa from Cytosol to Peroxisomes., encoded by ABCD3. PMID 24333844, 33500543.
- (6Z,9Z,12Z,15Z)-octadecatetraenoyl-CoA [cytosol] + ATP [cytosol] + H2O [cytosol] => ADP [cytosol] + H+ [cytosol] + Pi [cytosol] + (6Z,9Z,12Z,15Z)-octadecatetraenoyl-CoA [peroxisome]. Transport of Stearidonylcoa into Peroxisomes., encoded by ABCD1. PMID 17039367.
- H+ [extracellular] + D-alanyl-D-alanine [extracellular] => H+ [cytosol] + D-alanyl-D-alanine [cytosol]. Transport of Alanylalanine by the Apical Pept1 Amino Acid Transporters, encoded by SLC15A1. PMID 7858848, 14965252, 14977407, 10330047.
- H+ [extracellular] + carnosine [extracellular] => carnosine [cytosol] + H+ [cytosol]. Transport of L-Carnosine by the Apical Pept1 Amino Acid Transporters, encoded by SLC15A1. PMID 7858848, 14965252, 14977407, 10330047.
- carnosine [extracellular] <=> carnosine [cytosol]. Transport of Carnosine, no gene assigned.
- carnosine [lysosome] => carnosine [cytosol]. Transport of L-Carnosine by Hpt3 Or Hpt4 Peptide Transporter, encoded by SLC15A3 or SLC15A4. PMID 16289537, 12905028, 17681807.
- Glycyl-Glycine [extracellular] => Glycyl-Glycine [cytosol]. Transport of Glycyl-Glycine by the Apical Pept1 Amino Acid Transporters, encoded by SLC15A1. PMID 7858848, 14965252, 14977407, 10330047.
- H+ [extracellular] + Glycyl-Phenylalanine [extracellular] => H+ [cytosol] + Glycyl-Phenylalanine [cytosol]. Transport of Glycylphenylalanine by the Apical Pept1 Amino Acid Transporters, encoded by SLC15A1. PMID 7858848, 14965252, 14977407, 10330047.
- H+ [extracellular] + Glycylsarcosine [extracellular] => H+ [cytosol] + Glycylsarcosine [cytosol]. Transport of Glycylsarcosine by the Apical Pept1 Amino Acid Transporters, encoded by SLC15A1. PMID 7858848, 14965252, 14977407, 10330047.
- H+ [lysosome] + histidine [lysosome] => H+ [cytosol] + histidine [cytosol]. Transport of L-Histidine by Hpt3 Or Hpt4 Peptide Transporters, encoded by SLC15A3 or SLC15A4. PMID 16289537, 12905028, 17681807.
- 2 5(S)-HPETE [cytosol] <=> 2 5(S)-HPETE [endoplasmic reticulum]. Transport of 5-HPETE into the Enterocytes, encoded by FABP1. PMID 9555061, 18511927, 9054409, 9082452, 19019918. https://doi.org/doi:10.7282/T3VX0GPX
- H+ [extracellular] + Leucyl-Glycine [extracellular] => H+ [cytosol] + Leucyl-Glycine [cytosol]. Transport of Leucylglycine by the Apical Pept1 Amino Acid Transporters, encoded by SLC15A1. PMID 7858848, 14965252, 14977407, 10330047.
- alpha-tocopherol [cytosol] + ATP [cytosol] + H2O [cytosol] => ADP [cytosol] + alpha-tocopherol [extracellular] + H+ [cytosol] + Pi [cytosol]. Efflux of Alpha-Tocopherol into the Lyphatics in Chylomicrons, encoded by ABCA1. PMID 15213020, 17320165.
- D-3-amino-isobutanoate [cytosol] <=> D-3-amino-isobutanoate [mitochondria]. Transport of 3Aib_D into Mitochondria, no gene assigned. no transporter could be identified, so diffusion is assumed.
- SAH [mitochondria] <=> SAH [cytosol]. Diffusion of S-Adenosyl-L-Homocysteine, no gene assigned. PMID 8283303.
- ubiquinone [extracellular] <=> ubiquinone [cytosol]. Transport of Q10, no gene assigned.
- dATP [cytosol] => dATP [mitochondria]. Transport of dATP into Mitochondria, no gene assigned. PMID 16816105, 17403938.
- DHAP [mitochondria] => DHAP [cytosol]. Transport of Dihydroxyacetone Phosphate into Cytosol, no gene assigned.
- DHAP [cytosol] <=> DHAP [peroxisome]. MAR04393, no gene assigned. PMID 17045662.
- DHAP [extracellular] <=> DHAP [cytosol]. Transport of Dihydroxyacetone Phosphate, no gene assigned.
- H2O + FMN => Pi + riboflavin in the extracellular. Acid Phosphatase (FMN), Extracellular, encoded by ALPI.
- riboflavin [cytosol] <=> riboflavin [extracellular]. MAR06505, no gene assigned.
- ATP [cytosol] + H2O [cytosol] + riboflavin [extracellular] => ADP [cytosol] + H+ [cytosol] + Pi [cytosol] + riboflavin [cytosol]. MAR08730, encoded by SLC52A3.
- ATP [cytosol] + H2O [cytosol] + riboflavin [cytosol] => ADP [cytosol] + H+ [cytosol] + Pi [cytosol] + riboflavin [extracellular]. Secretion of Riboflavin, encoded by SLC52A1 or SLC52A2. PMID 21854757, 20463145, 8504119. https://doi.org/10.1258/000456306775141713 chapter 12, page 291-292
- H+ [cytosol] + K+ [extracellular] <=> H+ [extracellular] + K+ [cytosol]. K Transport, no gene assigned.
- NAD+ [cytosol] <=> NAD+ [mitochondria]. Transport of NAD into Mitochondria, no gene assigned.
- H2O + pantetheine => pantothenate + cysteamine in the extracellular. (R)-Pantetheine Amidohydrolase, no gene assigned.
- O2 + cysteamine => H+ + hypotaurine in the extracellular. Cysteamine:Oxygen Oxidoreductase, Extracellular, no gene assigned.
- Na+ [extracellular] + pantothenate [extracellular] => Na+ [cytosol] + pantothenate [cytosol]. MAR04721, encoded by SLC5A6. PMID 10334869, 12603856, 17024033, 9516450.
- pantothenate [extracellular] <=> pantothenate [cytosol]. Transport of (R)-Pantothenate, no gene assigned. PMID 21749321.
- ATP [cytosol] + H2O [cytosol] + 2 Na+ [extracellular] + pantothenate [extracellular] => ADP [cytosol] + H+ [cytosol] + 2 Na+ [cytosol] + pantothenate [cytosol] + Pi [cytosol]. MAR08930, encoded by SLC5A6.
- 2 Na+ [extracellular] + pantothenate [extracellular] => 2 Na+ [cytosol] + pantothenate [cytosol]. MAR09607, encoded by SLC5A6.
- ATP [cytosol] + H2O [cytosol] + Na+ [extracellular] + pantothenate [extracellular] => ADP [cytosol] + H+ [cytosol] + Na+ [cytosol] + pantothenate [cytosol] + Pi [cytosol]. Pantothenate Sodium Symporter Ii, encoded by SLC5A6. PMID 10329687, 10334869, 12646417, 15561972, 9516450.
- PPi [cytosol] <=> PPi [mitochondria]. Diphopshate Transporter, Mitochondrial, no gene assigned. added during gap-filling.
- ubiquinol [cytosol] <=> ubiquinol [extracellular]. Transport of Ubiquinol into Lymph, no gene assigned. PMID 17482886.
- S-Sulfo-L-Cysteine [cytosol] <=> S-Sulfo-L-Cysteine [extracellular]. Secretion of Sulfocysteine into Extracellular Space, no gene assigned. PMID 2621485.
- ubiquinol [mitochondria] <=> ubiquinol [cytosol]. Transport of Ubiquinol into Cytosol, no gene assigned.
- ubiquinone [cytosol] <=> ubiquinone [mitochondria]. Transport of Ubiquinone into Mitochondria, no gene assigned.
- 4-hydroxyphenylpyruvate [extracellular] <=> 4-hydroxyphenylpyruvate [cytosol]. Transport of 3- (4-Hydroxyphenyl)Pyruvate, no gene assigned.
- 4-hydroxyphenylpyruvate [cytosol] + H+ [cytosol] <=> 4-hydroxyphenylpyruvate [mitochondria] + H+ [mitochondria]. MAR06781, no gene assigned.
- 3-methyl-2-oxobutyrate [extracellular] <=> 3-methyl-2-oxobutyrate [cytosol]. Transport of 3-Methyl-2-Oxobutanoate, no gene assigned.
- 3-methyl-2-oxobutyrate [cytosol] <=> 3-methyl-2-oxobutyrate [mitochondria]. MAR03746, no gene assigned.